One subsystem of halo_keggmodel_10 (Halo-GEM), a genome-scale metabolic model of an organism that the file does not name: 9 reactions and 16 genes.

1. ATP:D-glucose 6-phosphotransferase, EC 2.7.1.1, 2.7.1.2
   ATP + D-Glucose ⇌ ADP + D-Glucose 6-phosphate  (system)
   Genes: g3433
   Note: Included by getKEGGModelFromOrganism (using HMMs)

2. alpha-D-glucose 1,6-phosphomutase, EC 5.4.2.2, 5.4.2.5
   D-Glucose 1-phosphate ⇌ D-Glucose 6-phosphate  (system)
   Genes: g0542 or g2440
   Note: Included by getKEGGModelFromOrganism (using HMMs)

3. 1D-myo-inositol 3-phosphate phosphohydrolase, EC 3.1.3.25
   H2O + 1D-myo-Inositol 3-phosphate ⇌ Orthophosphate + myo-Inositol  (system)
   Genes: g0021 or g2814 or g2617
   Note: Included by getKEGGModelFromOrganism (using HMMs)

4. myo-Inositol:NAD+ 2-oxidoreductase, EC 1.1.1.18
   NAD+ + myo-Inositol ⇌ NADH + H+ + 2,4,6/3,5-Pentahydroxycyclohexanone  (system)
   Genes: g2881 or g1514 or g1504
   Note: Included by getKEGGModelFromOrganism (using HMMs)

5. ATP:streptomycin 6-phosphotransferase, EC 2.7.1.72
   ATP + Streptomycin ⇌ ADP + Streptomycin 6-phosphate  (system)
   Genes: g3008
   Note: Included by getKEGGModelFromOrganism (using HMMs)

6. dTTP:alpha-D-glucose-1-phosphate thymidylyltransferase, EC 2.7.7.24
   D-Glucose 1-phosphate + dTTP ⇌ Diphosphate + dTDP-glucose  (system)
   Genes: g0541 or g0572
   Note: Included by getKEGGModelFromOrganism (using HMMs)

7. dTDPglucose 4,6-hydro-lyase, EC 4.2.1.46
   dTDP-glucose ⇌ H2O + dTDP-4-oxo-6-deoxy-D-glucose  (system)
   Genes: g0574
   Note: Included by getKEGGModelFromOrganism (using HMMs)

8. dTDP-4-dehydro-6-deoxy-alpha-D-glucose 3,5-epimerase;, EC 5.1.3.13
   dTDP-4-oxo-6-deoxy-D-glucose ⇌ dTDP-4-dehydro-beta-L-rhamnose  (system)
   Genes: g0571 or g1350
   Note: Included by getKEGGModelFromOrganism (using HMMs)

9. dTDP-beta-L-rhamnose:NADP+ 4-oxidoreductase;, EC 1.1.1.133
   NADP+ + dTDP-L-rhamnose ⇌ NADPH + H+ + dTDP-4-dehydro-beta-L-rhamnose  (system)
   Genes: g0573
   Note: Included by getKEGGModelFromOrganism (using HMMs)

Subsystem: Streptomycin biosynthesis